GCA_042849935.1 (dienerlab/2026_strain_course): (R)-cysteate degradation
Organism: an organism or community that the file does not name
7 reactions and 3 genes.

- 2-Oxoglutarate + L-Aspartate <-> L-Glutamate + Oxaloacetate in the cytosol. L-Aspartate:2-oxoglutarate aminotransferase (EC 2.6.1.1, 2.6.1.57, 2.6.1.27), encoded by BAABZL010000001_1_3366 or BAABZL010000001_1_4412 or BAABZL010000001_1_4995.
- 2-Oxoglutarate + L-Phenylalanine <-> L-Glutamate + Phenylpyruvate in the cytosol. L-Phenylalanine:2-oxoglutarate aminotransferase (EC 2.6.1.1, 2.6.1.57, 2.6.1.27), encoded by BAABZL010000001_1_3366 or BAABZL010000001_1_4412 or BAABZL010000001_1_4995.
- 2-Oxoglutarate + L-Tyrosine <-> L-Glutamate + p-hydroxyphenylpyruvate in the cytosol. L-Tyrosine:2-oxoglutarate aminotransferase (EC 2.6.1.1, 2.6.1.57, 2.6.1.27), encoded by BAABZL010000001_1_3366 or BAABZL010000001_1_4412 or BAABZL010000001_1_4995.
- 2-Oxoglutarate + L-Cysteine <-> L-Glutamate + Mercaptopyruvate in the cytosol. L-Cysteine:2-oxoglutarate aminotransferase (EC 2.6.1.1, 2.6.1.57, 2.6.1.27), encoded by BAABZL010000001_1_3366 or BAABZL010000001_1_4412 or BAABZL010000001_1_4995.
- 2-Oxoglutarate + L-Cysteate <-> L-Glutamate + 3-Sulfopyruvate in the cytosol. L-Cysteate:2-oxoglutarate aminotransferase (EC 2.6.1.1, 2.6.1.57, 2.6.1.27), encoded by BAABZL010000001_1_3366 or BAABZL010000001_1_4412 or BAABZL010000001_1_4995.
- 2-Oxoglutarate + 3-Sulfinoalanine <-> L-Glutamate + 3-Sulfinopyruvate in the cytosol. 3-Sulfino-L-alanine:2-oxoglutarate aminotransferase (EC 2.6.1.1, 2.6.1.57, 2.6.1.27), encoded by BAABZL010000001_1_3366 or BAABZL010000001_1_4412 or BAABZL010000001_1_4995.
- 2-Oxoglutarate + (2S,4R)-2-amino-4-hydroxypentanedioate <-> L-Glutamate + (2R)-2-hydroxy-4-oxopentanedioate in the cytosol. L-erythro-4-Hydroxyglutamate:2-oxoglutarate aminotransferase (EC 2.6.1.1, 2.6.1.57, 2.6.1.27), encoded by BAABZL010000001_1_3366 or BAABZL010000001_1_4412 or BAABZL010000001_1_4995.